One subsystem of GCF_018458805.1 (pascalaldo/bigg_models_data), a genome-scale metabolic model of an organism or community that the file does not name: 7 reactions and 3 genes.
The model file names no subsystems; reactions are grouped by the subsystem or pathway that their identifiers have in BiGG, VMH, KEGG or MetaCyc, so a group may be only a fragment of its pathway.

1. Deoxycytidine kinase, EC 2.7.1.145, 2.7.1.213, 2.7.1.74
   ATP + Deoxycytidine -> ADP + DCMP + H+  (cytosol)
   Genes: CLOINNGCF_018458805_12420

2. NAD kinase  GTP, EC 2.7.1.23
   GTP + NAD+ -> GDP + H+ + NADP+  (cytosol)
   Genes: CLOINNGCF_018458805_10875

3. NAD kinase  dATP, EC 2.7.1.23
   DATP + NAD+ -> DADP + H+ + NADP+  (cytosol)
   Genes: CLOINNGCF_018458805_10875

4. NAD kinase  dGTP, EC 2.7.1.23
   DGTP + NAD+ -> DGDP + H+ + NADP+  (cytosol)
   Genes: CLOINNGCF_018458805_10875

5. NAD kinase  dCTP, EC 2.7.1.23
   DCTP + NAD+ -> DCDP + H+ + NADP+  (cytosol)
   Genes: CLOINNGCF_018458805_10875

6. NAD kinase  dTTP, EC 2.7.1.23
   DTTP + NAD+ -> DTDP + H+ + NADP+  (cytosol)
   Genes: CLOINNGCF_018458805_10875

7. Phosphoribosylaminoimidazole synthetase, EC 6.3.3.1
   ATP + 2-(Formamido)-N1-(5-phospho-D-ribosyl)acetamidine -> ADP + 5-amino-1-(5-phospho-D-ribosyl)imidazole + H+ + Phosphate  (cytosol)
   Genes: CLOINNGCF_018458805_10610

Subsystem: Nucleotides and nucleic acids